filtered-Reactions.tbl (DriesClose/Validation-PaRMMoSaHN): glycolysis IV (plant cytosol)
Organism: an organism or community that the file does not name
35 reactions and 11 genes.

- 2-Phospho-D-glycerate <=> H2O + Phosphoenolpyruvate in the cytosol. 2-phospho-D-glycerate hydro-lyase (phosphoenolpyruvate-forming) (EC 4.2.1.11), encoded by KDHFCO_01500 or KDHFCO_01505 or KDHFCO_03280. KEGG R00658; MetaNetX MNXR97932.
- H+ + ADP + Phosphoenolpyruvate => Pyruvate + ATP in the cytosol. ATP:pyruvate 2-O-phosphotransferase (EC 2.7.1.40), encoded by KDHFCO_05865. KEGG R00200; MetaNetX MNXR103371.
- H+ + Phosphoenolpyruvate + GDP => Pyruvate + GTP in the cytosol. GTP:pyruvate 2-O-phosphotransferase (EC 2.7.1.40), encoded by KDHFCO_05865. KEGG R00430; MetaNetX MNXR100460.
- H+ + Phosphoenolpyruvate + CDP => Pyruvate + CTP in the cytosol. CTP:pyruvate 2-O-phosphotransferase (EC 2.7.1.40), encoded by KDHFCO_05865. KEGG R00572; MetaNetX MNXR103373.
- CTP + D-fructose-6-phosphate => H+ + CDP + D-fructose-1,6-bisphosphate in the cytosol. CTP:D-fructose-6-phosphate 1-phosphotransferase (EC 2.7.1.11), encoded by KDHFCO_05860. KEGG R00767; MetaNetX MNXR106674.
- D-fructose-1,6-bisphosphate <=> Glycerone-phosphate + Glyceraldehyde3-phosphate in the cytosol. D-fructose-1,6-bisphosphate D-glyceraldehyde-3-phosphate-lyase (glycerone-phosphate-forming) (EC 4.1.2.13, 4.1.2.7), encoded by KDHFCO_11230. KEGG R01068; MetaNetX MNXR99459.
- Glyceraldehyde3-phosphate <=> Glycerone-phosphate in the cytosol. D-glyceraldehyde-3-phosphate aldose-ketose-isomerase (EC 5.3.1.1), encoded by KDHFCO_07435. KEGG R01015; MetaNetX MNXR104918.
- Sedoheptulose 1,7-bisphosphate <=> Glycerone-phosphate + D-Erythrose4-phosphate in the cytosol. Sedoheptulose 1,7-bisphosphate D-glyceraldehyde-3-phosphate-lyase (EC 4.1.2.13, 4.1.2.7), encoded by KDHFCO_11230. KEGG R01829; MetaNetX MNXR99461.
- D-fructose-1-phosphate <=> Glycerone-phosphate + D-Glyceraldehyde in the cytosol. D-Fructose 1-phosphate D-glyceraldehyde-3-phosphate-lyase (EC 4.1.2.13, 4.1.2.7), encoded by KDHFCO_11230. KEGG R02568; MetaNetX MNXR99460.
- 1,6-di-O-phosphonato-beta-D-fructofuranose <=> Glycerone-phosphate + Glyceraldehyde3-phosphate in the cytosol. beta-D-fructose-1,6-bisphosphate D-glyceraldehyde-3-phosphate-lyase (glycerone-phosphate-forming) (EC 4.1.2.13, 4.1.2.7), encoded by KDHFCO_11230.
- Phosphate + NAD + Glyceraldehyde3-phosphate <=> H+ + NADH + 1,3-Bisphospho-D-glycerate in the cytosol. D-Glyceraldehyde-3-phosphate:NAD+ oxidoreductase(phosphorylating) (EC 1.2.1.12), encoded by KDHFCO_02840 or KDHFCO_13210. KEGG R01061; MetaNetX MNXR100040.
- ATP + 3-Phosphoglycerate <=> ADP + 1,3-Bisphospho-D-glycerate in the cytosol. ATP:3-phospho-D-glycerate 1-phosphotransferase (EC 2.7.2.3), encoded by KDHFCO_01325. KEGG R01512; MetaNetX MNXR102538.
- CTP + Sedoheptulose7-phosphate => H+ + CDP + Sedoheptulose 1,7-bisphosphate in the cytosol. CTP:Sedoheptulose 7-phosphate 1-phosphotransferase (EC 2.7.1.11), encoded by KDHFCO_05860.
- CTP + D-Tagatose 6-phosphate => H+ + CDP + D-Tagatose 1,6-biphosphate in the cytosol. CTP:D-Tagatose 6-phosphate 1-phosphotransferase (EC 2.7.1.11), encoded by KDHFCO_05860. KEGG R03237; MetaNetX MNXR108039.
- CTP + 6-O-phosphonato-beta-D-fructofuranose => H+ + CDP + 1,6-di-O-phosphonato-beta-D-fructofuranose in the cytosol. CTP:D-fructose-6-phosphate 1-phosphotransferase (EC 2.7.1.11), encoded by KDHFCO_05860.
- H+ + UDP + Phosphoenolpyruvate => Pyruvate + UTP in the cytosol. UTP:pyruvate 2-O-phosphotransferase (EC 2.7.1.40), encoded by KDHFCO_05865. KEGG R00659; MetaNetX MNXR103372.
- UTP + D-fructose-6-phosphate => H+ + UDP + D-fructose-1,6-bisphosphate in the cytosol. UTP:D-fructose-6-phosphate 1-phosphotransferase (EC 2.7.1.11), encoded by KDHFCO_05860. KEGG R00769; MetaNetX MNXR106676.
- UTP + Sedoheptulose7-phosphate => H+ + UDP + Sedoheptulose 1,7-bisphosphate in the cytosol. UTP:Sedoheptulose 7-phosphate 1-phosphotransferase (EC 2.7.1.11), encoded by KDHFCO_05860.
- UTP + D-Tagatose 6-phosphate => H+ + UDP + D-Tagatose 1,6-biphosphate in the cytosol. UTP:D-Tagatose 6-phosphate 1-phosphotransferase (EC 2.7.1.11), encoded by KDHFCO_05860. KEGG R03238; MetaNetX MNXR108040.
- UTP + 6-O-phosphonato-beta-D-fructofuranose => H+ + UDP + 1,6-di-O-phosphonato-beta-D-fructofuranose in the cytosol. UTP:D-fructose-6-phosphate 1-phosphotransferase (EC 2.7.1.11), encoded by KDHFCO_05860.
- H+ + Phosphoenolpyruvate + IDP => Pyruvate + ITP in the cytosol. ITP:pyruvate 2-O-phosphotransferase (EC 2.7.1.40), encoded by KDHFCO_05865. KEGG R00724; MetaNetX MNXR103374.
- ITP + D-fructose-6-phosphate => H+ + IDP + D-fructose-1,6-bisphosphate in the cytosol. ITP:D-fructose-6-phosphate 1-phosphotransferase (EC 2.7.1.11), encoded by KDHFCO_05860. KEGG R00770; MetaNetX MNXR106677.
- ITP + Sedoheptulose7-phosphate => H+ + IDP + Sedoheptulose 1,7-bisphosphate in the cytosol. ITP:Sedoheptulose 7-phosphate 1-phosphotransferase (EC 2.7.1.11), encoded by KDHFCO_05860.
- ITP + D-Tagatose 6-phosphate => H+ + IDP + D-Tagatose 1,6-biphosphate in the cytosol. ITP:D-Tagatose 6-phosphate 1-phosphotransferase (EC 2.7.1.11), encoded by KDHFCO_05860. KEGG R03239; MetaNetX MNXR108041.
- ITP + 6-O-phosphonato-beta-D-fructofuranose => H+ + IDP + 1,6-di-O-phosphonato-beta-D-fructofuranose in the cytosol. ITP:D-fructose-6-phosphate 1-phosphotransferase (EC 2.7.1.11), encoded by KDHFCO_05860.
- H+ + Phosphoenolpyruvate + dADP => Pyruvate + dATP in the cytosol. dATP:pyruvate 2-O-phosphotransferase (EC 2.7.1.40), encoded by KDHFCO_05865. KEGG R01138; MetaNetX MNXR97145.
- H+ + Phosphoenolpyruvate + dGDP => Pyruvate + dGTP in the cytosol. dGTP:pyruvate 2-O-phosphotransferase (EC 2.7.1.40), encoded by KDHFCO_05865. KEGG R01858; MetaNetX MNXR95613.
- H+ + Phosphoenolpyruvate + NDP => Pyruvate + NTP in the cytosol. NTP:pyruvate O2-phosphotransferase (EC 2.7.1.40), encoded by KDHFCO_05865. KEGG R02320; MetaNetX MNXR107441.
- ATP + D-fructose-6-phosphate => H+ + ADP + D-fructose-1,6-bisphosphate in the cytosol. ATP:D-fructose-6-phosphate 1-phosphotransferase (EC 2.7.1.11), encoded by KDHFCO_05860. KEGG R00756; MetaNetX MNXR106666.
- PPi + D-fructose-6-phosphate => Phosphate + H+ + D-fructose-1,6-bisphosphate in the cytosol. diphosphate:D-fructose-6-phosphate 1-phosphotransferase (EC 2.7.1.90), encoded by KDHFCO_05860. KEGG R00764; MetaNetX MNXR106672.
- ATP + Sedoheptulose7-phosphate => H+ + ADP + Sedoheptulose 1,7-bisphosphate in the cytosol. ATP:Sedoheptulose 7-phosphate 1-phosphotransferase (EC 2.7.1.11), encoded by KDHFCO_05860. KEGG R01843; MetaNetX MNXR102510.
- ATP + D-Tagatose 6-phosphate => H+ + ADP + D-Tagatose 1,6-biphosphate in the cytosol. ATP:D-tagatose-6-phosphate 1-phosphotransferase (EC 2.7.1.11), encoded by KDHFCO_05860 or KDHFCO_08145. KEGG R03236; MetaNetX MNXR102509.
- 3-Phospho-D-erythronate <=> H2O + Phosphoenol-4-deoxy-3-tetrulosonate in the cytosol. 3-Phospho-D-erythronate hydro-lyase (EC 4.2.1.11), encoded by KDHFCO_01500 or KDHFCO_01505 or KDHFCO_03280. KEGG R04206; MetaNetX MNXR108733.
- PPi + 6-O-phosphonato-beta-D-fructofuranose => Phosphate + H+ + 1,6-di-O-phosphonato-beta-D-fructofuranose in the cytosol. diphosphate:beta-D-fructose-6-phosphate 1-phosphotransferase (EC 2.7.1.90), encoded by KDHFCO_05860.
- ATP + 6-O-phosphonato-beta-D-fructofuranose => H+ + ADP + 1,6-di-O-phosphonato-beta-D-fructofuranose in the cytosol. ATP:D-fructose-6-phosphate 1-phosphotransferase (EC 2.7.1.11), encoded by KDHFCO_05860.